One subsystem of Path2Models BMID000000142188, a genome-scale metabolic model of Calothrix sp. PCC 7507: 5 reactions and 4 genes.
The model assigns no subsystems; reactions are grouped by the KEGG pathway of their KEGG reaction, so a group may be only a fragment of its pathway. Arrows are two-way because the pipeline did not curate directions.

1. beta-alanine:2-oxoglutarate aminotransferase, EC 2.6.1.19, 2.6.1.55
   3-oxopropanoate + L-glutamate <-> beta-alanine zwitterion + 2-oxoglutarate  (intracellular)
   Genes: Cal7507_1105

2. (R)-Pantoate:beta-alanine ligase (AMP-forming), EC 6.3.2.1
   H(+) + diphosphate(3-) + AMP + (R)-pantothenate <-> beta-alanine zwitterion + ATP + (R)-pantoate  (intracellular)
   Genes: Cal7507_0531

3. L-aspartate 1-carboxy-lyase (beta-alanine-forming), EC 4.1.1.11, 4.1.1.15
   H(+) + L-aspartate(1-) <-> CO(2) + beta-alanine zwitterion  (intracellular)
   Genes: Cal7507_2099

4. L-Alanine:3-oxopropanoate aminotransferase, EC 2.6.1.18
   3-oxopropanoate + L-alanine zwitterion <-> beta-alanine zwitterion + pyruvate  (intracellular)
   Genes: Cal7507_1105

5. primary-amine oxidase, EC 1.4.3.21, 1.4.3.22, 1.4.3.6
   H2O + propane-1,3-diamine + dioxygen <-> NH4(+) + hydrogen peroxide + 3-ammoniopropanal  (intracellular)
   Genes: Cal7507_4635

Subsystem: beta-Alanine metabolism